One subsystem of Lactobacillus plantarum WCFS1 SEED model (ModelSEED/ProjectNotebooks), a genome-scale metabolic model of Lactiplantibacillus plantarum WCFS1: 5 reactions and 4 genes.

1. ATP:L-glutamate 5-phosphotransferase, EC 2.7.2.11
   ATP + L-Glutamate + H+ <=> ADP + L-Glutamyl 5-phosphate  (cytosol)
   Genes: peg.14

2. L-Glutamate-5-semialdehyde:NADP+ 5-oxidoreductase (phosphorylationg), EC 1.2.1.41
   NADPH + L-Glutamyl 5-phosphate => NADP + Phosphate + L-Glutamate5-semialdehyde  (cytosol)
   Genes: peg.15

3. L-Proline:NAD+ 5-oxidoreductase, EC 1.5.1.2
   NAD + L-Proline <=> NADH + H+ + 1-Pyrroline-5-carboxylate  (cytosol)
   Genes: peg.469

4. L-Proline:NADP+ 5-oxidoreductase, EC 1.5.1.2
   NADP + L-Proline <=> NADPH + H+ + 1-Pyrroline-5-carboxylate  (cytosol)
   Genes: peg.469

5. L-Glutamate:NADP+ oxidoreductase (deaminating), EC 1.4.1.3
   H2O + NADP + L-Glutamate <=> NADPH + NH3 + 2-Oxoglutarate + H+  (cytosol)
   Genes: peg.971

Genes: peg.14, peg.469, peg.15, peg.971

Subsystem: Proline Synthesis